One subsystem of candida_albicans (mohammadmirhakkak/Candida-albicans-microbiome-interaction), a genome-scale metabolic model of Candida albicans: 10 reactions and 5 genes.
The model file names no subsystems; reactions are grouped by the subsystem or pathway that their identifiers have in BiGG, VMH, KEGG or MetaCyc, so a group may be only a fragment of its pathway.

1. trans-1,3-Dichloropropene chlorohydrolase
   H2O + 1,3-D, Dorlone <=> HCl + trans-3-Chloro-2-propene-1-ol  (cytosol)

2. dichloromethane chloride-lyase (adding H2O; chloride-hydrolysing; formaldehyde-forming)
   H2O + dichloromethane <=> formaldehyde + 2 HCl  (cytosol)

3. cis-1,3-Dichloropropene chlorohydrolase
   H2O + cis-1,3-Dichloropropene <=> HCl + cis-3-Chloro-2-propene-1-ol  (cytosol)

4. 1,2-Dichloroethane halidohydrolase
   H2O + 1,2-dichloroethane <=> HCl + 2-chloroethanol  (cytosol)

5. rxn03552
   H2O + trans-3-Chloro-2-propenal => trans-3-Chloroacrylic acid  (cytosol)
   Genes: CAALFM_C100410CA or ALD5 [CAALFM_C202970CA] or CAALFM_C702010CA

6. rxn06890
   H2O + cis-3-Chloro-2-propenal => cis-3-Chloroacrylic acid  (cytosol)
   Genes: CAALFM_C100410CA or ALD5 [CAALFM_C202970CA] or CAALFM_C702010CA

7. cis-3-Chloro-2-propene-1-ol:NAD+ oxidoreductase
   NADH + cis-3-Chloro-2-propenal => NAD(+) + cis-3-Chloro-2-propene-1-ol  (cytosol)
   Genes: ADH2 [CAALFM_C108330CA]

8. Chloroacetaldehyde:NAD+ oxidoreductase
   H2O + NAD(+) + chloroacetaldehyde => NADH + chloroacetate  (cytosol)
   Genes: CAALFM_C100410CA or ALD5 [CAALFM_C202970CA] or CAALFM_C702010CA

9. trans-3-Chloro-2-propene-1-ol:NAD+ oxidoreductase
   NADH + trans-3-Chloro-2-propenal => NAD(+) + trans-3-Chloro-2-propene-1-ol  (cytosol)
   Genes: ADH2 [CAALFM_C108330CA]

10. R09149
   trichloroethanol <=> Chloral  (cytosol)
   Genes: SOU2 [CAALFM_C406380WA]

Genes: CAALFM_C100410CA, ALD5, CAALFM_C702010CA, ADH2, SOU2

Subsystem: Chloroalkane and chloroalkene degradation